Staphylococcus aureus subsp. aureus NCTC 8325 SEED model (ModelSEED/ProjectNotebooks): Formaldehyde assimilation: Ribulose monophosphate pathway
Organism: Staphylococcus aureus subsp. aureus NCTC 8325
8 reactions and 8 genes.

reaction | equation | compartment | EC | gene rule | PMID
rxn00558: D-Glucose-6-phosphate ketol-isomerase | D-glucose-6-phosphate ⇌ D-fructose-6-phosphate | cytosol | 5.3.1.9 | peg.867 | -
rxn00555: L-Glutamine:D-fructose-6-phosphate aminotransferase (hexose | L-Glutamine + D-fructose-6-phosphate ⇌ L-Glutamate + D-Glucosamine phosphate | cytosol | 2.6.1.16 | peg.2267 | -
rxn00552: D-Glucosamine-6-phosphate ketol-isomerase(deaminating) | H2O + D-Glucosamine phosphate → NH3 + D-fructose-6-phosphate | cytosol | 3.5.99.6 | peg.559 | -
rxn02380: beta-D-Glucose 6-phosphate ketol-isomerase | beta-D-Glucose 6-phosphate ⇌ D-fructose-6-phosphate | cytosol | 5.3.1.9 | peg.867 | -
rxn00604: D-Glucose-6-phosphate:NADP+ 1-oxoreductase | NADP + D-glucose-6-phosphate ⇌ NADPH + H+ + 6-phospho-D-glucono-1-5-lactone | cytosol | 1.1.1.49 | peg.1506 | -
rxn01476: 6-Phospho-D-glucono-1,5-lactone lactonohydrolase | H2O + 6-phospho-D-glucono-1-5-lactone ⇌ H+ + 6-Phospho-D-gluconate | cytosol | 3.1.1.31 | peg.2025 | -
rxn01115: 6-Phospho-D-gluconate:NADP+ 2-oxidoreductase (decarboxylating) | NADP + 6-Phospho-D-gluconate → NADPH + CO2 + D-Ribulose5-phosphate | cytosol | 1.1.1.44 | peg.1512 | -
rxn00786: D-Fructose-1,6-bisphosphate D-glyceraldehyde-3-phosphate-lyase | D-fructose-1,6-bisphosphate ⇌ Glycerone-phosphate + Glyceraldehyde3-phosphate | cytosol | 4.1.2.13 | (peg.2234) or (peg.2771) | -